A KEGG organism pathway
Organism: Xanthomonas translucens pv. undulosa (Prokaryotes > Bacteria > other Gammaproteobacteria > Xanthomonas) (part 1 of 3)
The steps and any description are KEGG's general ones. This genome's genes are matched to them by orthology.

Reaction sequence 1:
(1) Pyruvate <=> (S)-2-Acetolactate. (S)-2-Acetolactate + CO2 <=> 2 Pyruvate (R00226, EC 2.2.1.6). Catalysed by acetolactate synthase I/II/III large subunit: FD63_15325; acetolactate synthase II small subunit: FD63_15330.
(2) (S)-2-Acetolactate <=> 3-Hydroxy-3-methyl-2-oxobutanoic acid (R05071, EC 1.1.1.86). Catalysed by ketol-acid reductoisomerase: FD63_15320.
(3) 3-Hydroxy-3-methyl-2-oxobutanoic acid <=> (R)-2,3-Dihydroxy-3-methylbutanoate. (R)-2,3-Dihydroxy-3-methylbutanoate + NADP+ <=> 3-Hydroxy-3-methyl-2-oxobutanoic acid + NADPH + H+ (R04440, EC 1.1.1.86). Catalysed by ketol-acid reductoisomerase: FD63_15320.
* Alternative to steps 2-3: (S)-2-Acetolactate => (R)-2,3-Dihydroxy-3-methylbutanoate. (R)-2,3-Dihydroxy-3-methylbutanoate + NADP+ <=> (S)-2-Acetolactate + NADPH + H+ (R04439, EC 1.1.1.86). Catalysed by ketol-acid reductoisomerase: FD63_15320.
(4) (R)-2,3-Dihydroxy-3-methylbutanoate <=> 3-Methyl-2-oxobutanoic acid. (R)-2,3-Dihydroxy-3-methylbutanoate <=> 3-Methyl-2-oxobutanoic acid + H2O (R04441, EC 4.2.1.9). Catalysed by dihydroxy-acid dehydratase: FD63_01585.
(5) 3-Methyl-2-oxobutanoic acid <=> L-Valine. L-Valine + 2-Oxoglutarate <=> 3-Methyl-2-oxobutanoic acid + L-Glutamate (R01214, EC 2.6.1.42). Catalysed by branched-chain amino acid aminotransferase: FD63_14150.
(6) New starting compound: 2-Oxobutanoate <=> (S)-2-Aceto-2-hydroxybutanoate. Pyruvate + 2-Oxobutanoate <=> (S)-2-Aceto-2-hydroxybutanoate + CO2 (R08648, EC 2.2.1.6). Catalysed by acetolactate synthase I/II/III large subunit: FD63_15325; acetolactate synthase II small subunit: FD63_15330.
(7) (S)-2-Aceto-2-hydroxybutanoate <=> (R)-3-Hydroxy-3-methyl-2-oxopentanoate (R05069, EC 1.1.1.86). Catalysed by ketol-acid reductoisomerase: FD63_15320.
(8) (R)-3-Hydroxy-3-methyl-2-oxopentanoate <=> (R)-2,3-Dihydroxy-3-methylpentanoate. (R)-2,3-Dihydroxy-3-methylpentanoate + NADP+ <=> (R)-3-Hydroxy-3-methyl-2-oxopentanoate + NADPH + H+ (R05068, EC 1.1.1.86). Catalysed by ketol-acid reductoisomerase: FD63_15320.
(9) (R)-2,3-Dihydroxy-3-methylpentanoate <=> (S)-3-Methyl-2-oxopentanoic acid. (R)-2,3-Dihydroxy-3-methylpentanoate <=> (S)-3-Methyl-2-oxopentanoic acid + H2O (R05070, EC 4.2.1.9). Catalysed by dihydroxy-acid dehydratase: FD63_01585.
(10) (S)-3-Methyl-2-oxopentanoic acid <=> L-Isoleucine. L-Isoleucine + 2-Oxoglutarate <=> (S)-3-Methyl-2-oxopentanoic acid + L-Glutamate (R02199, EC 2.6.1.42). Catalysed by branched-chain amino acid aminotransferase: FD63_14150.

Reaction sequence 2:
(1) 5-Phospho-alpha-D-ribose 1-diphosphate <=> 1-(5-Phospho-D-ribosyl)-ATP. 1-(5-Phospho-D-ribosyl)-ATP + Diphosphate <=> ATP + 5-Phospho-alpha-D-ribose 1-diphosphate (R01071, EC 2.4.2.17). Catalysed by ATP phosphoribosyltransferase: FD63_07780.
(2) 1-(5-Phospho-D-ribosyl)-ATP <=> Phosphoribosyl-AMP. 1-(5-Phospho-D-ribosyl)-ATP + H2O <=> Phosphoribosyl-AMP + Diphosphate (R04035, EC 3.6.1.31). Catalysed by phosphoribosyl-AMP cyclohydrolase / phosphoribosyl-ATP pyrophosphohydrolase: FD63_07815.
(3) Phosphoribosyl-AMP <=> 5-(5-Phospho-D-ribosylaminoformimino)-1-(5-phosphoribosyl)-imidazole-4-carboxamide. Phosphoribosyl-AMP + H2O <=> 5-(5-Phospho-D-ribosylaminoformimino)-1-(5-phosphoribosyl)-imidazole-4-carboxamide (R04037, EC 3.5.4.19). Catalysed by phosphoribosyl-AMP cyclohydrolase / phosphoribosyl-ATP pyrophosphohydrolase: FD63_07815.
(4) 5-(5-Phospho-D-ribosylaminoformimino)-1-(5-phosphoribosyl)-imidazole-4-carboxamide <=> N-(5'-Phospho-D-1'-ribulosylformimino)-5-amino-1-(5''-phospho-D-ribosyl)-4-imidazolecarboxamide (R04640, EC 5.3.1.16). Catalysed by phosphoribosylformimino-5-aminoimidazole carboxamide ribotide isomerase: FD63_07805.
(5) N-(5'-Phospho-D-1'-ribulosylformimino)-5-amino-1-(5''-phospho-D-ribosyl)-4-imidazolecarboxamide <=> D-erythro-1-(Imidazol-4-yl)glycerol 3-phosphate. N-(5'-Phospho-D-1'-ribulosylformimino)-5-amino-1-(5''-phospho-D-ribosyl)-4-imidazolecarboxamide + L-Glutamine <=> D-erythro-1-(Imidazol-4-yl)glycerol 3-phosphate + 1-(5'-Phosphoribosyl)-5-amino-4-imidazolecarboxamide + L-Glutamate (R04558, EC 4.3.2.10). Catalysed by imidazole glycerol-phosphate synthase subunit HisF: FD63_07810; imidazole glycerol-phosphate synthase subunit HisH: hisH (FD63_07800).
(6) D-erythro-1-(Imidazol-4-yl)glycerol 3-phosphate <=> 3-(Imidazol-4-yl)-2-oxopropyl phosphate. D-erythro-1-(Imidazol-4-yl)glycerol 3-phosphate <=> 3-(Imidazol-4-yl)-2-oxopropyl phosphate + H2O (R03457, EC 4.2.1.19). Catalysed by imidazoleglycerol-phosphate dehydratase / histidinol-phosphatase: FD63_07795.
(7) 3-(Imidazol-4-yl)-2-oxopropyl phosphate <=> L-Histidinol phosphate. L-Histidinol phosphate + 2-Oxoglutarate <=> 3-(Imidazol-4-yl)-2-oxopropyl phosphate + L-Glutamate (R03243, EC 2.6.1.9). Catalysed by histidinol-phosphate aminotransferase: FD63_07790, FD63_11415.
(8) L-Histidinol phosphate <=> L-Histidinol. L-Histidinol phosphate + H2O <=> L-Histidinol + Orthophosphate (R03013, EC 3.1.3.15). Catalysed by imidazoleglycerol-phosphate dehydratase / histidinol-phosphatase: FD63_07795.
(9) L-Histidinol <=> L-Histidinal. L-Histidinol + NAD+ <=> L-Histidinal + NADH + H+ (R03012, EC 1.1.1.23). Catalysed by histidinol dehydrogenase: hisD (FD63_07785).
(10) L-Histidinal <=> L-Histidine. L-Histidinal + H2O + NAD+ <=> L-Histidine + NADH + H+ (R01163, EC 1.1.1.23). Catalysed by histidinol dehydrogenase: hisD.

Reaction sequence 3:
(1) L-Glutamate <=> L-Glutamyl-tRNA(Glu). tRNA(Glu) + L-Glutamate + ATP <=> L-Glutamyl-tRNA(Glu) + Diphosphate + AMP (R05578, EC 6.1.1.17). Catalysed by glutamyl-tRNA synthetase: FD63_12640.
(2) L-Glutamyl-tRNA(Glu) <=> (S)-4-Amino-5-oxopentanoate. L-Glutamyl-tRNA(Glu) + NADPH + H+ <=> (S)-4-Amino-5-oxopentanoate + tRNA(Glu) + NADP+ (R04109, EC 1.2.1.70). Catalysed by glutamyl-tRNA reductase: FD63_03665.
(3) (S)-4-Amino-5-oxopentanoate <=> 5-Aminolevulinate. 5-Aminolevulinate <=> (S)-4-Amino-5-oxopentanoate (R02272, EC 5.4.3.8). Catalysed by glutamate-1-semialdehyde 2,1-aminomutase: FD63_15185.
(4) 5-Aminolevulinate <=> Porphobilinogen. 2 5-Aminolevulinate <=> Porphobilinogen + 2 H2O (R00036, EC 4.2.1.24). Catalysed by porphobilinogen synthase: FD63_01420.
(5) Porphobilinogen <=> Hydroxymethylbilane. 4 Porphobilinogen + H2O <=> Hydroxymethylbilane + 4 Ammonia (R00084, EC 2.5.1.61). Catalysed by hydroxymethylbilane synthase: FD63_02940.
(6) Hydroxymethylbilane <=> Uroporphyrinogen III. Hydroxymethylbilane <=> Uroporphyrinogen III + H2O (R03165, EC 4.2.1.75). Catalysed by uroporphyrinogen-III synthase: FD63_01040.
(7) Uroporphyrinogen III <=> Coproporphyrinogen III. Uroporphyrinogen III <=> Coproporphyrinogen III + 4 CO2 (R03197, EC 4.1.1.37). Catalysed by uroporphyrinogen decarboxylase: hemE (FD63_13350).
(8) Coproporphyrinogen III <=> Protoporphyrinogen IX. Coproporphyrinogen III + Oxygen <=> Protoporphyrinogen IX + 2 CO2 + 2 H2O (R03220, EC 1.3.3.3). Catalysed by coproporphyrinogen III oxidase: FD63_18980.
(9) Protoporphyrinogen IX => Protoporphyrin. Protoporphyrinogen IX + 3 Acceptor <=> Protoporphyrin + 3 Reduced acceptor (R12605, EC 1.3.99.-). Catalysed by protoporphyrinogen IX oxidase: FD63_12340.
(10) Protoporphyrin <=> Heme. Protoporphyrin + Fe2+ <=> Heme + 2 H+ (R00310, EC 4.98.1.1). Catalysed by protoporphyrin/coproporphyrin ferrochelatase: FD63_19490.

Reaction sequence 4:
(1) D-Glyceraldehyde 3-phosphate + Pyruvate <=> 1-Deoxy-D-xylulose 5-phosphate. Pyruvate + D-Glyceraldehyde 3-phosphate <=> 1-Deoxy-D-xylulose 5-phosphate + CO2 (R05636, EC 2.2.1.7). Catalysed by 1-deoxy-D-xylulose-5-phosphate synthase: FD63_08050.
(2) 1-Deoxy-D-xylulose 5-phosphate <=> 2-C-Methyl-D-erythritol 4-phosphate. 2-C-Methyl-D-erythritol 4-phosphate + NADP+ <=> 1-Deoxy-D-xylulose 5-phosphate + NADPH + H+ (R05688, EC 1.1.1.267). Catalysed by 1-deoxy-D-xylulose-5-phosphate reductoisomerase: FD63_12285.
(3) 2-C-Methyl-D-erythritol 4-phosphate <=> 4-(Cytidine 5'-diphospho)-2-C-methyl-D-erythritol. 2-C-Methyl-D-erythritol 4-phosphate + CTP <=> 4-(Cytidine 5'-diphospho)-2-C-methyl-D-erythritol + Diphosphate (R05633, EC 2.7.7.60). Catalysed by 2-C-methyl-D-erythritol 4-phosphate cytidylyltransferase: FD63_10995.
(4) 4-(Cytidine 5'-diphospho)-2-C-methyl-D-erythritol <=> 2-Phospho-4-(cytidine 5'-diphospho)-2-C-methyl-D-erythritol. 4-(Cytidine 5'-diphospho)-2-C-methyl-D-erythritol + ATP <=> 2-Phospho-4-(cytidine 5'-diphospho)-2-C-methyl-D-erythritol + ADP (R05634, EC 2.7.1.148). Catalysed by 4-diphosphocytidyl-2-C-methyl-D-erythritol kinase: FD63_03680.
(5) 2-Phospho-4-(cytidine 5'-diphospho)-2-C-methyl-D-erythritol <=> 2-C-Methyl-D-erythritol 2,4-cyclodiphosphate. 2-Phospho-4-(cytidine 5'-diphospho)-2-C-methyl-D-erythritol <=> 2-C-Methyl-D-erythritol 2,4-cyclodiphosphate + CMP (R05637, EC 4.6.1.12). Catalysed by 2-C-methyl-D-erythritol 2,4-cyclodiphosphate synthase: FD63_10990.
(6) 2-C-Methyl-D-erythritol 2,4-cyclodiphosphate <=> 1-Hydroxy-2-methyl-2-butenyl 4-diphosphate. 2-C-Methyl-D-erythritol 2,4-cyclodiphosphate + 2 Reduced ferredoxin <=> 1-Hydroxy-2-methyl-2-butenyl 4-diphosphate + H2O + 2 Oxidized ferredoxin (R08689, EC 1.17.7.1). Catalysed by (E)-4-hydroxy-3-methylbut-2-enyl-diphosphate synthase: ispG (FD63_07670). Alternatively: 1-Hydroxy-2-methyl-2-butenyl 4-diphosphate + H2O + Oxidized flavodoxin <=> 2-C-Methyl-D-erythritol 2,4-cyclodiphosphate + Reduced flavodoxin (R10859, EC 1.17.7.3). Catalysed by (E)-4-hydroxy-3-methylbut-2-enyl-diphosphate synthase: ispG.
(7) 1-Hydroxy-2-methyl-2-butenyl 4-diphosphate <=> Isopentenyl diphosphate. 1-Hydroxy-2-methyl-2-butenyl 4-diphosphate + 2 Reduced ferredoxin + 2 H+ <=> Isopentenyl diphosphate + 2 Oxidized ferredoxin + H2O (R05884, EC 1.17.7.4). Catalysed by 4-hydroxy-3-methylbut-2-en-1-yl diphosphate reductase: ispH (FD63_05420).
(8) Isopentenyl diphosphate <=> Dimethylallyl diphosphate (R01123, EC 5.3.3.2). Catalysed by isopentenyl-diphosphate Delta-isomerase: FD63_13500.

Reaction sequence 5:
(1) L-Glutamyl-tRNA(Glu) <=> (S)-4-Amino-5-oxopentanoate. Reaction R04109 (FD63_03665), as in step 2 of reaction sequence 3.
(2) (S)-4-Amino-5-oxopentanoate <=> 5-Aminolevulinate. Reaction R02272 (FD63_15185), as in step 3 of reaction sequence 3.
(3) 5-Aminolevulinate <=> Porphobilinogen. Reaction R00036 (FD63_01420), as in step 4 of reaction sequence 3.
(4) Porphobilinogen <=> Hydroxymethylbilane. Reaction R00084 (FD63_02940), as in step 5 of reaction sequence 3.
(5) Hydroxymethylbilane <=> Uroporphyrinogen III. Reaction R03165 (FD63_01040), as in step 6 of reaction sequence 3.
(6) Uroporphyrinogen III <=> Precorrin 2. 2 S-Adenosyl-L-methionine + Uroporphyrinogen III <=> 2 S-Adenosyl-L-homocysteine + Precorrin 2 (R03194, EC 2.1.1.107). Catalysed by uroporphyrin-III C-methyltransferase / precorrin-2 dehydrogenase / sirohydrochlorin ferrochelatase: FD63_14810; uroporphyrin-III C-methyltransferase: FD63_02860; uroporphyrin-III C-methyltransferase: FD63_01035.
(7) Precorrin 2 <=> Sirohydrochlorin. Precorrin 2 + NAD+ <=> Sirohydrochlorin + NADH + H+ (R03947, EC 1.3.1.76). Catalysed by uroporphyrin-III C-methyltransferase / precorrin-2 dehydrogenase / sirohydrochlorin ferrochelatase: FD63_14810; precorrin-2 dehydrogenase: FD63_02825.
(8) Sirohydrochlorin <=> Siroheme. Siroheme + 2 H+ <=> Fe2+ + Sirohydrochlorin (R02864, EC 4.99.1.4). Catalysed by uroporphyrin-III C-methyltransferase / precorrin-2 dehydrogenase / sirohydrochlorin ferrochelatase: FD63_14810.

Reaction sequence 6:
(1) Phosphoenolpyruvate + D-Erythrose 4-phosphate <=> 2-Dehydro-3-deoxy-D-arabino-heptonate 7-phosphate. Phosphoenolpyruvate + D-Erythrose 4-phosphate + H2O <=> 2-Dehydro-3-deoxy-D-arabino-heptonate 7-phosphate + Orthophosphate (R01826, EC 2.5.1.54). Catalysed by 3-deoxy-7-phosphoheptulonate synthase: FD63_03940, FD63_17575.
(2) 2-Dehydro-3-deoxy-D-arabino-heptonate 7-phosphate <=> 3-Dehydroquinate. 2-Dehydro-3-deoxy-D-arabino-heptonate 7-phosphate <=> 3-Dehydroquinate + Orthophosphate (R03083, EC 4.2.3.4). Catalysed by 3-dehydroquinate synthase: FD63_13325.
(3) 3-Dehydroquinate <=> 3-Dehydroshikimate. 3-Dehydroquinate <=> 3-Dehydroshikimate + H2O (R03084, EC 4.2.1.10). Catalysed by 3-dehydroquinate dehydratase I: FD63_17320; 3-dehydroquinate dehydratase II: FD63_17650.
(4) 3-Dehydroshikimate <=> Shikimate. Shikimate + NADP+ <=> 3-Dehydroshikimate + NADPH + H+ (R02413, EC 1.1.1.25). Catalysed by shikimate dehydrogenase: FD63_01450.
(5) Shikimate <=> Shikimate 3-phosphate. ATP + Shikimate <=> ADP + Shikimate 3-phosphate (R02412, EC 2.7.1.71). Catalysed by shikimate kinase: aroK (FD63_13320).
(6) Shikimate 3-phosphate <=> 5-O-(1-Carboxyvinyl)-3-phosphoshikimate. Phosphoenolpyruvate + Shikimate 3-phosphate <=> Orthophosphate + 5-O-(1-Carboxyvinyl)-3-phosphoshikimate (R03460, EC 2.5.1.19). Catalysed by 3-phosphoshikimate 1-carboxyvinyltransferase: FD63_11270.
(7) 5-O-(1-Carboxyvinyl)-3-phosphoshikimate <=> Chorismate. 5-O-(1-Carboxyvinyl)-3-phosphoshikimate <=> Chorismate + Orthophosphate (R01714, EC 4.2.3.5). Catalysed by chorismate synthase: FD63_06815.

Reaction sequence 7:
(1) Chorismate <=> Anthranilate. Chorismate + Ammonia <=> Anthranilate + Pyruvate + H2O (R00985, EC 4.1.3.27). Catalysed by anthranilate synthase component I: FD63_17945; anthranilate synthase component II: FD63_17935. Alternatively: Chorismate + L-Glutamine <=> Anthranilate + Pyruvate + L-Glutamate (R00986, EC 4.1.3.27). Catalysed by anthranilate synthase component I: FD63_17945; anthranilate synthase component II: FD63_17935.
(2) Anthranilate <=> N-(5-Phospho-D-ribosyl)anthranilate. N-(5-Phospho-D-ribosyl)anthranilate + Diphosphate <=> Anthranilate + 5-Phospho-alpha-D-ribose 1-diphosphate (R01073, EC 2.4.2.18). Catalysed by anthranilate phosphoribosyltransferase: trpD (FD63_17925).
(3) N-(5-Phospho-D-ribosyl)anthranilate <=> 1-(2-Carboxyphenylamino)-1-deoxy-D-ribulose 5-phosphate (R03509, EC 5.3.1.24). Catalysed by phosphoribosylanthranilate isomerase: FD63_06840.
(4) 1-(2-Carboxyphenylamino)-1-deoxy-D-ribulose 5-phosphate <=> Indoleglycerol phosphate. 1-(2-Carboxyphenylamino)-1-deoxy-D-ribulose 5-phosphate <=> Indoleglycerol phosphate + CO2 + H2O (R03508, EC 4.1.1.48). Catalysed by indole-3-glycerol phosphate synthase: trpC (FD63_17920).
(5) Indoleglycerol phosphate <=> L-Tryptophan. L-Serine + Indoleglycerol phosphate <=> L-Tryptophan + D-Glyceraldehyde 3-phosphate + H2O (R02722, EC 4.2.1.20). Catalysed by tryptophan synthase alpha chain: FD63_06870; tryptophan synthase beta chain: FD63_06860.

Reaction sequence 8:
(1) Acetyl-CoA + Oxaloacetate <=> Citrate. Citrate + CoA <=> Acetyl-CoA + H2O + Oxaloacetate (R00351, EC 2.3.3.1, 2.3.3.5). Catalysed by citrate synthase: gltA (FD63_03295), FD63_04590; 2-methylcitrate synthase: FD63_04600.
(2) Citrate <=> cis-Aconitate. Citrate <=> cis-Aconitate + H2O (R01325, EC 4.2.1.3). Catalysed by aconitate hydratase 2 / 2-methylisocitrate dehydratase: FD63_10680; aconitate hydratase A / 2-methylisocitrate dehydratase: acnA (FD63_10695).
(3) cis-Aconitate <=> Isocitrate. Isocitrate <=> cis-Aconitate + H2O (R01900, EC 4.2.1.3). Catalysed by aconitate hydratase 2 / 2-methylisocitrate dehydratase: FD63_10680; aconitate hydratase A / 2-methylisocitrate dehydratase: acnA.
(4) Isocitrate <=> Glyoxylate. Isocitrate <=> Succinate + Glyoxylate (R00479, EC 4.1.3.1). Catalysed by isocitrate/methylisocitrate lyase: FD63_01215.
(5) Acetyl-CoA + Glyoxylate <=> (S)-Malate. (S)-Malate + CoA <=> Acetyl-CoA + H2O + Glyoxylate (R00472, EC 2.3.3.9). Catalysed by malate synthase: FD63_01210.
(6) (S)-Malate <=> Oxaloacetate. (S)-Malate + NAD+ <=> Oxaloacetate + NADH + H+ (R00342, EC 1.1.1.37). Catalysed by malate dehydrogenase: FD63_03970.

Reaction sequence 9:
(1) L-Aspartate <=> 4-Phospho-L-aspartate. ATP + L-Aspartate <=> ADP + 4-Phospho-L-aspartate (R00480, EC 2.7.2.4). Catalysed by bifunctional aspartokinase / homoserine dehydrogenase 1: FD63_07735; bifunctional diaminopimelate decarboxylase / aspartate kinase: FD63_12895.
(2) 4-Phospho-L-aspartate <=> L-Aspartate 4-semialdehyde. L-Aspartate 4-semialdehyde + Orthophosphate + NADP+ <=> 4-Phospho-L-aspartate + NADPH + H+ (R02291, EC 1.2.1.11). Catalysed by aspartate-semialdehyde dehydrogenase: FD63_06825.
(3) L-Aspartate 4-semialdehyde <=> L-Homoserine. L-Homoserine + NAD+ <=> L-Aspartate 4-semialdehyde + NADH + H+ (R01773, EC 1.1.1.3). Catalysed by homoserine dehydrogenase: FD63_13405; bifunctional aspartokinase / homoserine dehydrogenase 1: FD63_07735. Alternatively: L-Homoserine + NADP+ <=> L-Aspartate 4-semialdehyde + NADPH + H+ (R01775, EC 1.1.1.3). Catalysed by homoserine dehydrogenase: FD63_13405; bifunctional aspartokinase / homoserine dehydrogenase 1: FD63_07735.
(4) L-Homoserine <=> O-Phospho-L-homoserine. ATP + L-Homoserine <=> ADP + O-Phospho-L-homoserine (R01771, EC 2.7.1.39). Catalysed by homoserine kinase: FD63_07740.
(5) O-Phospho-L-homoserine <=> L-Threonine. O-Phospho-L-homoserine + H2O <=> L-Threonine + Orthophosphate (R01466, EC 4.2.3.1). Catalysed by threonine synthase: FD63_07755.

Reaction sequence 10:
(1) L-Valine <=> 3-Methyl-2-oxobutanoic acid. Reaction R01214 (FD63_14150), as in step 5 of reaction sequence 1.
(2) 3-Methyl-2-oxobutanoic acid <=> 2-Dehydropantoate. 5,10-Methylenetetrahydrofolate + 3-Methyl-2-oxobutanoic acid + H2O <=> Tetrahydrofolate + 2-Dehydropantoate (R01226, EC 2.1.2.11). Catalysed by 3-methyl-2-oxobutanoate hydroxymethyltransferase: panB (FD63_07600).
(3) 2-Dehydropantoate <=> (R)-Pantoate. (R)-Pantoate + NADP+ <=> 2-Dehydropantoate + NADPH + H+ (R02472, EC 1.1.1.169). Catalysed by 2-dehydropantoate 2-reductase: FD63_01330.
(4) New starting compound: L-Aspartate <=> beta-Alanine. L-Aspartate <=> beta-Alanine + CO2 (R00489, EC 4.1.1.11). Catalysed by aspartate 1-decarboxylase: FD63_07610.
(5) (R)-Pantoate + beta-Alanine <=> Pantothenate. ATP + (R)-Pantoate + beta-Alanine <=> AMP + Diphosphate + Pantothenate (R02473, EC 6.3.2.1). Catalysed by pantoate--beta-alanine ligase: FD63_07605.

Reaction sequence 11:
(1) 3-Methyl-2-oxobutanoic acid + Acetyl-CoA <=> alpha-Isopropylmalate. alpha-Isopropylmalate + CoA <=> Acetyl-CoA + 3-Methyl-2-oxobutanoic acid + H2O (R01213, EC 2.3.3.13). Catalysed by 2-isopropylmalate synthase: FD63_15340.
(2) alpha-Isopropylmalate <=> (2R,3S)-3-Isopropylmalate. alpha-Isopropylmalate <=> 2-Isopropylmaleate + H2O (R03968, EC 4.2.1.33). Catalysed by 3-isopropylmalate/(R)-2-methylmalate dehydratase large subunit: FD63_15350; 3-isopropylmalate/(R)-2-methylmalate dehydratase small subunit: FD63_15360. Then: (2R,3S)-3-Isopropylmalate <=> 2-Isopropylmaleate + H2O (R04001, EC 4.2.1.33). Catalysed by 3-isopropylmalate/(R)-2-methylmalate dehydratase large subunit: FD63_15350; 3-isopropylmalate/(R)-2-methylmalate dehydratase small subunit: FD63_15360.
(3) (2R,3S)-3-Isopropylmalate => 4-Methyl-2-oxopentanoate. (2R,3S)-3-Isopropylmalate + NAD+ <=> (2S)-2-Isopropyl-3-oxosuccinate + NADH + H+ (R04426, EC 1.1.1.85). Catalysed by 3-isopropylmalate dehydrogenase: FD63_15365. Then: 4-Methyl-2-oxopentanoate + CO2 <=> (2S)-2-Isopropyl-3-oxosuccinate (R01652). Non-enzymatic.

Reaction sequence 12:
(1) D-Glucose 1-phosphate <=> dTDP-glucose. dTTP + D-Glucose 1-phosphate <=> Diphosphate + dTDP-glucose (R02328, EC 2.7.7.24). Catalysed by glucose-1-phosphate thymidylyltransferase: FD63_16540.
(2) dTDP-glucose <=> dTDP-4-oxo-6-deoxy-D-glucose. dTDP-glucose <=> dTDP-4-oxo-6-deoxy-D-glucose + H2O (R06513, EC 4.2.1.46). Catalysed by dTDP-glucose 4,6-dehydratase: FD63_16545.
(3) dTDP-4-oxo-6-deoxy-D-glucose <=> dTDP-4-dehydro-beta-L-rhamnose (R06514, EC 5.1.3.13). Catalysed by dTDP-4-dehydrorhamnose 3,5-epimerase: FD63_16535.
(4) dTDP-4-dehydro-beta-L-rhamnose <=> dTDP-L-rhamnose. dTDP-L-rhamnose + NADP+ <=> dTDP-4-dehydro-beta-L-rhamnose + NADPH + H+ (R02777, EC 1.1.1.133). Catalysed by dTDP-4-dehydrorhamnose reductase: FD63_16530.

Reaction sequence 13:
(1) Chorismate <=> Prephenate (R01715, EC 5.4.99.5). Catalysed by chorismate mutase: FD63_16885; chorismate mutase / prephenate dehydratase: FD63_11280.
(2) Prephenate <=> Phenylpyruvate. Prephenate <=> Phenylpyruvate + H2O + CO2 (R01373, EC 4.2.1.51). Catalysed by chorismate mutase / prephenate dehydratase: FD63_11280.
(3) Phenylpyruvate <=> L-Phenylalanine. L-Phenylalanine + 2-Oxoglutarate <=> Phenylpyruvate + L-Glutamate (R00694, EC 2.6.1.57, 2.6.1.9). Catalysed by histidinol-phosphate aminotransferase: FD63_07790, FD63_11415; aromatic-amino-acid transaminase: FD63_00105.

Reaction sequence 14 (genes listed for only part of it):
(1) Dimethylallyl diphosphate + Isopentenyl diphosphate <=> Geranyl diphosphate. Dimethylallyl diphosphate + Isopentenyl diphosphate <=> Diphosphate + Geranyl diphosphate (R01658, EC 2.5.1.1). Catalysed by farnesyl diphosphate synthase: FD63_06565, FD63_13515.
(2) Geranyl diphosphate + Isopentenyl diphosphate <=> trans,trans-Farnesyl diphosphate. Geranyl diphosphate + Isopentenyl diphosphate <=> Diphosphate + trans,trans-Farnesyl diphosphate (R02003, EC 2.5.1.10). Catalysed by farnesyl diphosphate synthase: FD63_06565, FD63_13515.
(3) trans,trans-Farnesyl diphosphate + Isopentenyl diphosphate <=> Geranylgeranyl diphosphate. Reaction R02061. No gene is listed for this step.

Reaction sequence 15 (genes listed for only part of it):
(1) GTP <=> 2,5-Diamino-6-(5-phospho-D-ribosylamino)pyrimidin-4(3H)-one. GTP + 4 H2O <=> Formate + 2,5-Diamino-6-(5-phospho-D-ribosylamino)pyrimidin-4(3H)-one + 2 Orthophosphate (R00425, EC 3.5.4.25). Catalysed by GTP cyclohydrolase II: FD63_02510.
(2) 2,5-Diamino-6-(5-phospho-D-ribosylamino)pyrimidin-4(3H)-one <=> 5-Amino-6-(5'-phosphoribosylamino)uracil. 2,5-Diamino-6-(5-phospho-D-ribosylamino)pyrimidin-4(3H)-one + H2O <=> 5-Amino-6-(5'-phosphoribosylamino)uracil + Ammonia (R03459, EC 3.5.4.26). Catalysed by diaminohydroxyphosphoribosylaminopyrimidine deaminase / 5-amino-6-(5-phosphoribosylamino)uracil reductase: FD63_16155.
(3) 5-Amino-6-(5'-phosphoribosylamino)uracil <=> 5-Amino-6-(5'-phospho-D-ribitylamino)uracil. 5-Amino-6-(5'-phospho-D-ribitylamino)uracil + NADP+ <=> 5-Amino-6-(5'-phosphoribosylamino)uracil + NADPH + H+ (R03458, EC 1.1.1.193). Catalysed by diaminohydroxyphosphoribosylaminopyrimidine deaminase / 5-amino-6-(5-phosphoribosylamino)uracil reductase: FD63_16155.
(4) 5-Amino-6-(5'-phospho-D-ribitylamino)uracil <=> 5-Amino-6-(1-D-ribitylamino)uracil. 5-Amino-6-(5'-phospho-D-ribitylamino)uracil + H2O <=> 5-Amino-6-(1-D-ribitylamino)uracil + Orthophosphate (R07280, EC 3.1.3.104). Catalysed by FMN hydrolase / 5-amino-6-(5-phospho-D-ribitylamino)uracil phosphatase: FD63_18450.
(5) New starting compound: D-Ribulose 5-phosphate <=> L-3,4-Dihydroxybutan-2-one 4-phosphate. Reaction R07281. No gene is listed for this step.
(6) 5-Amino-6-(1-D-ribitylamino)uracil + L-3,4-Dihydroxybutan-2-one 4-phosphate <=> 6,7-Dimethyl-8-(D-ribityl)lumazine. 5-Amino-6-(1-D-ribitylamino)uracil + L-3,4-Dihydroxybutan-2-one 4-phosphate <=> 6,7-Dimethyl-8-(D-ribityl)lumazine + 2 H2O + Orthophosphate (R04457, EC 2.5.1.78). Catalysed by 6,7-dimethyl-8-ribityllumazine synthase: FD63_16140.
(7) 6,7-Dimethyl-8-(D-ribityl)lumazine <=> Riboflavin. 2 6,7-Dimethyl-8-(D-ribityl)lumazine <=> Riboflavin + 5-Amino-6-(1-D-ribitylamino)uracil (R00066, EC 2.5.1.9). Catalysed by riboflavin synthase: FD63_16150.
(8) Riboflavin <=> FMN. ATP + Riboflavin <=> ADP + FMN (R00549, EC 2.7.1.26). Catalysed by riboflavin kinase / FMN adenylyltransferase: FD63_05405.
(9) FMN <=> FAD. ATP + FMN <=> Diphosphate + FAD (R00161, EC 2.7.7.2). Catalysed by riboflavin kinase / FMN adenylyltransferase: FD63_05405.

Reaction sequence 16 (genes listed for only part of it):
(1) L-Aspartate <=> 4-Phospho-L-aspartate. Reaction R00480 (FD63_07735, FD63_12895), as in step 1 of reaction sequence 9.
(2) 4-Phospho-L-aspartate <=> L-Aspartate 4-semialdehyde. Reaction R02291 (FD63_06825), as in step 2 of reaction sequence 9.
(3) L-Aspartate 4-semialdehyde <=> (2S,4S)-4-Hydroxy-2,3,4,5-tetrahydrodipicolinate. L-Aspartate 4-semialdehyde + Pyruvate <=> (2S,4S)-4-Hydroxy-2,3,4,5-tetrahydrodipicolinate + H2O (R10147, EC 4.3.3.7). Catalysed by 4-hydroxy-tetrahydrodipicolinate synthase: FD63_10780.
(4) (2S,4S)-4-Hydroxy-2,3,4,5-tetrahydrodipicolinate <=> 2,3,4,5-Tetrahydrodipicolinate. 2,3,4,5-Tetrahydrodipicolinate + NAD+ + H2O <=> (2S,4S)-4-Hydroxy-2,3,4,5-tetrahydrodipicolinate + NADH + H+ (R04198, EC 1.17.1.8). Catalysed by 4-hydroxy-tetrahydrodipicolinate reductase: FD63_09925. Alternatively: 2,3,4,5-Tetrahydrodipicolinate + NADP+ + H2O <=> (2S,4S)-4-Hydroxy-2,3,4,5-tetrahydrodipicolinate + NADPH + H+ (R04199, EC 1.17.1.8). Catalysed by 4-hydroxy-tetrahydrodipicolinate reductase: FD63_09925.
(5) 2,3,4,5-Tetrahydrodipicolinate <=> LL-2,6-Diaminoheptanedioate. Reaction R07613. No gene is listed for this step.
(6) LL-2,6-Diaminoheptanedioate <=> meso-2,6-Diaminoheptanedioate (R02735, EC 5.1.1.7). Catalysed by diaminopimelate epimerase: FD63_03005.
(7) meso-2,6-Diaminoheptanedioate <=> L-Lysine. meso-2,6-Diaminoheptanedioate <=> L-Lysine + CO2 (R00451, EC 4.1.1.20). Catalysed by diaminopimelate decarboxylase: FD63_14330; bifunctional diaminopimelate decarboxylase / aspartate kinase: FD63_12895.

Reaction sequence 17:
(1) Chorismate <=> 4-Hydroxybenzoate. 4-Hydroxybenzoate + Pyruvate <=> Chorismate (R01302, EC 4.1.3.40). Catalysed by chorismate lyase / 3-hydroxybenzoate synthase: FD63_18940.

The pathway described above: Biosynthesis of secondary metabolites - Xanthomonas translucens pv. undulosa
KEGG pathway xtn01110
Class: Pathway map
